Aminosugar metabolism in Actinomyces naeslundii str. Howell 279
Subsystem of AGORA 1.03 Actinomyces naeslundii str. Howell 279, a genome-scale metabolic model of Actinomyces naeslundii str. Howell 279. It holds 12 reactions and 14 genes.

- N,N-diacetylchitobiose + Water ⇌ 2 N-acetyl-D-glucosamine in the cytosol. Hexosaminidase (EC 3.2.1.52), encoded by g.24325.CDS.1812.
- N-acetyl-D-glucosamine ⇌ N-acetyl-D-mannosamine in the cytosol. N-Acetylglucosamine 2-Epimerase (EC 5.1.3.8), encoded by g.24325.CDS.1463.
- Water + UDP-N-acetyl-alpha-D-glucosamine(2-) ⇌ N-acetyl-D-mannosamine + proton + UDP in the cytosol. UDP-N-acetyl-D-glucosamine 2-epimerase (Hydrolysis) (EC 3.2.1.183, 5.1.3.14, 5.1.3.7), encoded by g.24325.CDS.1508 or g.24325.CDS.1813.
- N-acetyl-D-mannosamine 6-phosphate(2-) ⇌ N-acetyl-D-glucosamine 6-phosphate(2-) in the cytosol. N-acetylmannosamine 6-phosphate epimerase (EC 5.1.3.9), encoded by g.24325.CDS.1421.
- N-acetyl-D-glucosamine 6-phosphate(2-) + Water → acetate + D-Glucosamine 6-phosphate in the cytosol. N-Acetylglucosamine-6-Phosphate Deacetylase (EC 3.5.1.25), encoded by g.24325.CDS.643.
- D-Glucosamine 6-phosphate + Water → D-Fructose 6-phosphate + Ammonium in the cytosol. Glucosamine-6-Phosphate Deaminase (EC 3.5.99.6), encoded by g.24325.CDS.1756.
- D-Fructose 6-phosphate + L-glutamine → D-Glucosamine 6-phosphate + L-glutamate(1-) in the cytosol. Glutamine-Fructose-6-Phosphate Transaminase (EC 2.6.1.16), encoded by g.24325.CDS.2165.
- N-Acetyl-D-glucosamine 1-phosphate + proton + UTP → Diphosphate + UDP-N-acetyl-alpha-D-glucosamine(2-) in the cytosol. UDP-N-Acetylglucosamine Diphosphorylase (EC 2.7.7.23), encoded by ((g.24325.CDS.2611 or g.24325.CDS.413) and (g.24325.CDS.2611 or g.24325.CDS.413)) or g.24325.CDS.228.
- UDP-N-acetyl-alpha-D-glucosamine(2-) ⇌ UDP-N-acetyl-D-mannosamine in the cytosol. UDP-N-acetylglucosamine 2-epimerase (EC 5.1.3.14), encoded by g.24325.CDS.1813 or g.24325.CDS.1508.
- UDP-N-acetyl-alpha-D-glucosamine(2-) ⇌ UDP-N-acetyl-D-galactosamine(2-) in the cytosol. UDP-N-Acetylglucosamine 4-Epimerase (EC 5.1.3.2, 5.1.3.7), encoded by g.24325.CDS.2563 or g.24325.CDS.1356.
- (R)-3-Hydroxytetradecanoyl-[acyl-carrier protein] + UDP-N-acetyl-alpha-D-glucosamine(2-) ⇌ acyl carrier protein + UDP-3-O-(3-hydroxytetradecanoyl)-N-acetylglucosamine in the cytosol. UDP-N-acetylglucosamine acyltransferase (EC 2.3.1.129), encoded by unknown gene.
- Phosphoenolpyruvate + UDP-N-acetyl-alpha-D-glucosamine(2-) ⇌ hydrogenphosphate + UDP-N-acetyl-3-O-(1-carboxyvinyl)-D-glucosamine in the cytosol. UDP-N-acetylglucosamine 1-carboxyvinyltransferase (EC 2.5.1.7), encoded by g.24325.CDS.1517.